Transport, periplasmatic in Escherichia coli MP021561 2 (part 3 of 6)
Subsystem of AGORA2 Escherichia coli MP021561 2, a genome-scale metabolic model of Escherichia coli MP021561 2, version 2.01. It holds 1159 reactions.

377. cerivastatin-M23 diffusion extracellular to periplasm (CRVSM23tex)
   cerivastatin-M23 [extracellular space] <=> cerivastatin-M23 [periplasm]

378. cytosine diffusion extracellular to periplasm (CSNtex)
   cytosine [extracellular space] <=> cytosine [periplasm]

379. cytosine transport in via proton symport, periplasmatic (CSNt2pp)
   cytosine [periplasm] + H+ [periplasm] => cytosine [cytosol] + H+ [cytosol]

380. crotonobetaine diffusion extracellular to periplasm (CTBTtex)
   crotonobetaine [extracellular space] <=> crotonobetaine [periplasm]

381. Crotonobetaine transport, periplasmatic (CTBTtpp)
   crotonobetaine [cytosol] => crotonobetaine [periplasm]

382. Cu2+ diffusion extracellular to periplasm (CU2tex)
   Cu2+ [extracellular space] <=> Cu2+ [periplasm]

383. Copper transport via ABC system, periplasmatic (Cuabcpp)
   ATP [cytosol] + Cu2+ [periplasm] + H2O [cytosol] => ADP [cytosol] + Cu2+ [cytosol] + H+ [cytosol] + phosphate [cytosol]

384. Copper export via ATPase, periplasmatic (Cut1pp)
   ATP [cytosol] + Cu2+ [cytosol] + H2O [cytosol] => ADP [cytosol] + Cu2+ [periplasm] + H+ [cytosol] + phosphate [cytosol]

385. cerivastatin-M1-glucuronide diffusion extracellular to periplasm (CVM1GLUCtex)
   cerivastatin-M1-glucuronide [extracellular space] <=> cerivastatin-M1-glucuronide [periplasm]

386. Glucuronate transport in via proton symport cerivastatin-M1-glucuronide, periplasmatic (CVM1GLUCt2pp)
   cerivastatin-M1-glucuronide [periplasm] + H+ [periplasm] => cerivastatin-M1-glucuronide [cytosol] + H+ [cytosol]

387. cerivastatin-M23-glucuronide diffusion extracellular to periplasm (CVM23GLUCtex)
   cerivastatin-M23-glucuronide [extracellular space] <=> cerivastatin-M23-glucuronide [periplasm]

388. Glucuronate transport in via proton symport cerivastatin-M23-glucuronide, periplasmatic (CVM23GLUCt2pp)
   cerivastatin-M23-glucuronide [periplasm] + H+ [periplasm] => cerivastatin-M23-glucuronide [cytosol] + H+ [cytosol]

389. Cyanate diffusion extracellular to periplasm (CYNTtex)
   Cyanate [extracellular space] <=> Cyanate [periplasm]

390. Cyanate transport via proton symport, periplasmatic (CYNTt2pp)
   Cyanate [periplasm] + H+ [periplasm] => Cyanate [cytosol] + H+ [cytosol]

391. Cytidine diffusion extracellular to periplasm (CYTDtex)
   Cytidine [extracellular space] <=> Cytidine [periplasm]

392. cytidine transport in via proton symport, periplasmatic (CYTDt2pp)
   Cytidine [periplasm] + H+ [periplasm] => Cytidine [cytosol] + H+ [cytosol]

393. Cytidine Transport in via Sodium Symport, periplasmatic (CYTDt4pp)
   Cytidine [periplasm] + Sodium [periplasm] => Cytidine [cytosol] + Sodium [cytosol]

394. Clonazepam diffusion extracellular to periplasm (CZPtex)
   Clonazepam [extracellular space] <=> Clonazepam [periplasm]

395. Deaminated Amiodarone Glucuronide (M14) diffusion extracellular to periplasm (DAA_GLCtex)
   Deaminated Amiodarone Glucuronide (M14) [extracellular space] <=> Deaminated Amiodarone Glucuronide (M14) [periplasm]

396. Glucuronate transport in via proton symport Deaminated Amiodarone Glucuronide (M14), periplasmatic (DAA_GLCt2pp)
   Deaminated Amiodarone Glucuronide (M14) [periplasm] + H+ [periplasm] => Deaminated Amiodarone Glucuronide (M14) [cytosol] + H+ [cytosol]

397. beta-glucuronidase reaction product export Deaminated Amiodarone (M5), periplasmatic (DAAtepp)
   Deaminated Amiodarone (M5) [cytosol] => Deaminated Amiodarone (M5) [periplasm]

398. Deaminated Amiodarone (M5) diffusion extracellular to periplasm (DAAtex)
   Deaminated Amiodarone (M5) [extracellular space] <=> Deaminated Amiodarone (M5) [periplasm]

399. 2-deoxyadenosine diffusion extracellular to periplasm (DAD_2tex)
   2-deoxyadenosine [extracellular space] <=> 2-deoxyadenosine [periplasm]

400. deoxyadenosine transport in via proton symport reversible, periplasmatic (DADNt2rpp)
   2-deoxyadenosine [periplasm] + H+ [periplasm] <=> 2-deoxyadenosine [cytosol] + H+ [cytosol]

401. Diclofenac Acyl Glucuronide diffusion extracellular to periplasm (DCF_GLCtex)
   Diclofenac Acyl Glucuronide [extracellular space] <=> Diclofenac Acyl Glucuronide [periplasm]

402. Glucuronate transport in via proton symport Diclofenac Acyl Glucuronide, periplasmatic (DCF_GLCt2pp)
   Diclofenac Acyl Glucuronide [periplasm] + H+ [periplasm] => Diclofenac Acyl Glucuronide [cytosol] + H+ [cytosol]

403. beta-glucuronidase reaction product export Diclofenac, periplasmatic (DCFtepp)
   Diclofenac [cytosol] => Diclofenac [periplasm]

404. Diclofenac diffusion extracellular to periplasm (DCFtex)
   Diclofenac [extracellular space] <=> Diclofenac [periplasm]

405. deoxycholic acid diffusion extracellular to periplasm (DCHACtex)
   deoxycholic acid [extracellular space] <=> deoxycholic acid [periplasm]

406. Deoxycytidine diffusion extracellular to periplasm (DCYTtex)
   Deoxycytidine [extracellular space] <=> Deoxycytidine [periplasm]

407. deoxycytidine transport in via proton symport reversible, periplasmatic (DCYTt2rpp)
   Deoxycytidine [periplasm] + H+ [periplasm] <=> Deoxycytidine [cytosol] + H+ [cytosol]

408. Di-N-Desethylamiodarone Glucuronide Conjugate (DDEA_Glc)  diffusion extracellular to periplasm (DDEA_GLCtex)
   Di-N-Desethylamiodarone Glucuronide Conjugate (DDEA_Glc) [extracellular space] <=> Di-N-Desethylamiodarone Glucuronide Conjugate (DDEA_Glc) [periplasm]

409. Glucuronate transport in via proton symport Di-N-Desethylamiodarone Glucuronide Conjugate (DDEA_Glc), periplasmatic (DDEA_GLCt2pp)
   Di-N-Desethylamiodarone Glucuronide Conjugate (DDEA_Glc) [periplasm] + H+ [periplasm] => Di-N-Desethylamiodarone Glucuronide Conjugate (DDEA_Glc) [cytosol] + H+ [cytosol]

410. beta-glucuronidase reaction product export Di-N-Desethylamiodarone (DDEA), periplasmatic (DDEAtepp)
   Di-N-Desethylamiodarone (DDEA) [cytosol] => Di-N-Desethylamiodarone (DDEA) [periplasm]

411. Di-N-Desethylamiodarone (DDEA)  diffusion extracellular to periplasm (DDEAtex)
   Di-N-Desethylamiodarone (DDEA) [extracellular space] <=> Di-N-Desethylamiodarone (DDEA) [periplasm]

412. Desmethylastemozole Glucuronide diffusion extracellular to periplasm (DES_ASTZL_GLCtex)
   Desmethylastemozole Glucuronide [extracellular space] <=> Desmethylastemozole Glucuronide [periplasm]

413. Glucuronate transport in via proton symport Desmethylastemozole Glucuronide, periplasmatic (DES_ASTZL_GLCt2pp)
   Desmethylastemozole Glucuronide [periplasm] + H+ [periplasm] => Desmethylastemozole Glucuronide [cytosol] + H+ [cytosol]

414. beta-glucuronidase reaction product export Desmethylastemizole, periplasmatic (DES_ASTZLtepp)
   Desmethylastemizole [cytosol] => Desmethylastemizole [periplasm]

415. Desmethylastemizole diffusion extracellular to periplasm (DES_ASTZLtex)
   Desmethylastemizole [extracellular space] <=> Desmethylastemizole [periplasm]

416. Gemcitabine diffusion extracellular to periplasm (DFDCYTDtex)
   Gemcitabine [extracellular space] <=> Gemcitabine [periplasm]

417. Cytidine Deaminase (Gemcitabine), periplasmatic (DFDCYTDDepp)
   Gemcitabine + H2O + H+ => 2,2-Difluorodeoxyuridine + Ammonium  (periplasm)

418. 2,2-Difluorodeoxyuridine diffusion extracellular to periplasm (DFDURItex)
   2,2-Difluorodeoxyuridine [extracellular space] <=> 2,2-Difluorodeoxyuridine [periplasm]

419. glycochenodeoxycholate diffusion extracellular to periplasm (DGCHOLtex)
   glycochenodeoxycholate [extracellular space] <=> glycochenodeoxycholate [periplasm]

420. Deoxyguanosine diffusion extracellular to periplasm (DGSNtex)
   Deoxyguanosine [extracellular space] <=> Deoxyguanosine [periplasm]

421. deoxyguanosine transport in via proton symport, periplasmatic (DGSNt2pp)
   Deoxyguanosine [periplasm] + H+ [periplasm] => Deoxyguanosine [cytosol] + H+ [cytosol]

422. 2,3-dihydroxicinnamic acid diffusion extracellular to periplasm (DHCINNMtex)
   2,3-dihydroxicinnamic acid [extracellular space] <=> 2,3-dihydroxicinnamic acid [periplasm]

423. 2,3-dihydroxicinnamic acid transport in via proton symport reversible, periplasmatic (DHCINNMt2rpp)
   2,3-dihydroxicinnamic acid [periplasm] + H+ [periplasm] <=> 2,3-dihydroxicinnamic acid [cytosol] + H+ [cytosol]

424. 3-(2,3-Dihydroxyphenyl)propanoate diffusion extracellular to periplasm (DHPPPNtex)
   3-(2,3-Dihydroxyphenyl)propanoate [extracellular space] <=> 3-(2,3-Dihydroxyphenyl)propanoate [periplasm]

425. 3-(2,3-Dihydroxyphenyl)propanoate transport in via proton symport reversible, periplasmatic (DHPPPNt2rpp)
   3-(2,3-Dihydroxyphenyl)propanoate [periplasm] + H+ [periplasm] <=> 3-(2,3-Dihydroxyphenyl)propanoate [cytosol] + H+ [cytosol]

426. Digoxin 16-Glucuronide diffusion extracellular to periplasm (DIGOXIN_GLCtex)
   Digoxin 16-Glucuronide [extracellular space] <=> Digoxin 16-Glucuronide [periplasm]

427. Glucuronate transport in via proton symport Digoxin 16-Glucuronide, periplasmatic (DIGOXIN_GLCt2pp)
   Digoxin 16-Glucuronide [periplasm] + H+ [periplasm] => Digoxin 16-Glucuronide [cytosol] + H+ [cytosol]

428. beta-glucuronidase reaction product export Digoxin, periplasmatic (DIGOXINtepp)
   Digoxin [cytosol] => Digoxin [periplasm]

429. Digoxin diffusion extracellular to periplasm (DIGOXINtex)
   Digoxin [extracellular space] <=> Digoxin [periplasm]

430. Deoxyinosine diffusion extracellular to periplasm (DINtex)
   Deoxyinosine [extracellular space] <=> Deoxyinosine [periplasm]

431. deoxyinosine transport in via proton symport, periplasmatic (DINSt2pp)
   Deoxyinosine [periplasm] + H+ [periplasm] => Deoxyinosine [cytosol] + H+ [cytosol]

432. Deleobuvir Glucuronide diffusion extracellular to periplasm (DLB_GLCtex)
   Deleobuvir Glucuronide [extracellular space] <=> Deleobuvir Glucuronide [periplasm]

433. Glucuronate transport in via proton symport Deleobuvir Glucuronide, periplasmatic (DLB_GLCt2pp)
   Deleobuvir Glucuronide [periplasm] + H+ [periplasm] => Deleobuvir Glucuronide [cytosol] + H+ [cytosol]

434. beta-glucuronidase reaction product export Deleobuvir, periplasmatic (DLBtepp)
   Deleobuvir [cytosol] => Deleobuvir [periplasm]

435. Deleobuvir diffusion extracellular to periplasm (DLBtex)
   Deleobuvir [extracellular space] <=> Deleobuvir [periplasm]

436. Dimethylamine diffusion extracellular to periplasm (DMAtex)
   Dimethylamine [extracellular space] <=> Dimethylamine [periplasm]

437. Dimethylamine transport via proton symport, reversible, periplasmatic (DMAt2rpp)
   Dimethylamine [periplasm] + H+ [periplasm] <=> Dimethylamine [cytosol] + H+ [cytosol]

438. Dimethyl sulfoxide diffusion extracellular to periplasm (DMSOtex)
   Dimethyl sulfoxide [extracellular space] <=> Dimethyl sulfoxide [periplasm]

439. Dimethyl sulfide diffusion extracellular to periplasm (DMStex)
   Dimethyl sulfide [extracellular space] <=> Dimethyl sulfide [periplasm]

440. beta-glucuronidase reaction product export 5-O-Desmethyl Donepezil, periplasmatic (DNPZ_5DEStepp)
   5-O-Desmethyl Donepezil [cytosol] => 5-O-Desmethyl Donepezil [periplasm]

441. 5-O-Desmethyl Donepezil diffusion extracellular to periplasm (DNPZ_5DEStex)
   5-O-Desmethyl Donepezil [extracellular space] <=> 5-O-Desmethyl Donepezil [periplasm]

442. beta-glucuronidase reaction product export 6-O-Desmethyldonepezil, periplasmatic (DNPZ_6DEStepp)
   6-O-Desmethyldonepezil [cytosol] => 6-O-Desmethyldonepezil [periplasm]

443. 6-O-Desmethyldonepezil diffusion extracellular to periplasm (DNPZ_6DEStex)
   6-O-Desmethyldonepezil [extracellular space] <=> 6-O-Desmethyldonepezil [periplasm]

444. Donepezil Metabolite M11 diffusion extracellular to periplasm (DNPZ_M11tex)
   Donepezil Metabolite M11 [extracellular space] <=> Donepezil Metabolite M11 [periplasm]

445. Glucuronate transport in via proton symport Donepezil Metabolite M11, periplasmatic (DNPZ_M11t2pp)
   Donepezil Metabolite M11 [periplasm] + H+ [periplasm] => Donepezil Metabolite M11 [cytosol] + H+ [cytosol]

446. Donepezil Metabolite M12 diffusion extracellular to periplasm (DNPZ_M12tex)
   Donepezil Metabolite M12 [extracellular space] <=> Donepezil Metabolite M12 [periplasm]

447. Glucuronate transport in via proton symport Donepezil Metabolite M12, periplasmatic (DNPZ_M12t2pp)
   Donepezil Metabolite M12 [periplasm] + H+ [periplasm] => Donepezil Metabolite M12 [cytosol] + H+ [cytosol]

448. Donepezil Metabolite M13 diffusion extracellular to periplasm (DNPZ_M13tex)
   Donepezil Metabolite M13 [extracellular space] <=> Donepezil Metabolite M13 [periplasm]

449. Glucuronate transport in via proton symport Donepezil Metabolite M13, periplasmatic (DNPZ_M13t2pp)
   Donepezil Metabolite M13 [periplasm] + H+ [periplasm] => Donepezil Metabolite M13 [cytosol] + H+ [cytosol]

450. Donepezil Metabolite M14 diffusion extracellular to periplasm (DNPZ_M14tex)
   Donepezil Metabolite M14 [extracellular space] <=> Donepezil Metabolite M14 [periplasm]

451. Glucuronate transport in via proton symport Donepezil Metabolite M14, periplasmatic (DNPZ_M14t2pp)
   Donepezil Metabolite M14 [periplasm] + H+ [periplasm] => Donepezil Metabolite M14 [cytosol] + H+ [cytosol]

452. beta-glucuronidase reaction product export Donepezil Metabolite M9, periplasmatic (DNPZ_M9tepp)
   Donepezil Metabolite M9 [cytosol] => Donepezil Metabolite M9 [periplasm]

453. Donepezil Metabolite M9 diffusion extracellular to periplasm (DNPZ_M9tex)
   Donepezil Metabolite M9 [extracellular space] <=> Donepezil Metabolite M9 [periplasm]

454. Etravarine Dihydroxylated Glucuronide diffusion extracellular to periplasm (DOH_ETR_GLCtex)
   Etravarine Dihydroxylated Glucuronide [extracellular space] <=> Etravarine Dihydroxylated Glucuronide [periplasm]

455. Glucuronate transport in via proton symport Etravarine Dihydroxylated Glucuronide, periplasmatic (DOH_ETR_GLCt2pp)
   Etravarine Dihydroxylated Glucuronide [periplasm] + H+ [periplasm] => Etravarine Dihydroxylated Glucuronide [cytosol] + H+ [cytosol]

456. beta-glucuronidase reaction product export Etravarine Dihydroxylated (M4  M5  M6), periplasmatic (DOH_ETRtepp)
   Etravarine Dihydroxylated (M4, M5, M6) [cytosol] => Etravarine Dihydroxylated (M4, M5, M6) [periplasm]

457. Etravarine Dihydroxylated (M4, M5, M6) diffusion extracellular to periplasm (DOH_ETRtex)
   Etravarine Dihydroxylated (M4, M5, M6) [extracellular space] <=> Etravarine Dihydroxylated (M4, M5, M6) [periplasm]

458. Dihydroxyvoriconazole Glucuronide diffusion extracellular to periplasm (DOH_VCZ_GLCtex)
   Dihydroxyvoriconazole Glucuronide [extracellular space] <=> Dihydroxyvoriconazole Glucuronide [periplasm]

459. Glucuronate transport in via proton symport Dihydroxyvoriconazole Glucuronide, periplasmatic (DOH_VCZ_GLCt2pp)
   Dihydroxyvoriconazole Glucuronide [periplasm] + H+ [periplasm] => Dihydroxyvoriconazole Glucuronide [cytosol] + H+ [cytosol]

460. beta-glucuronidase reaction product export Dihydroxyvoriconazole, periplasmatic (DOH_VCZtepp)
   Dihydroxyvoriconazole [cytosol] => Dihydroxyvoriconazole [periplasm]

461. Dihydroxyvoriconazole diffusion extracellular to periplasm (DOH_VCZtex)
   Dihydroxyvoriconazole [extracellular space] <=> Dihydroxyvoriconazole [periplasm]

462. 2-deoxy-D-ribose diffusion extracellular to periplasm (DRIBtex)
   2-deoxy-D-ribose [extracellular space] <=> 2-deoxy-D-ribose [periplasm]

463. Deoxyribose transport via ABC system, periplasmatic (DRIBabcpp)
   ATP [cytosol] + 2-deoxy-D-ribose [periplasm] + H2O [cytosol] => ADP [cytosol] + 2-deoxy-D-ribose [cytosol] + H+ [cytosol] + phosphate [cytosol]

464. Deoxyuridine diffusion extracellular to periplasm (DURItex)
   Deoxyuridine [extracellular space] <=> Deoxyuridine [periplasm]

465. deoxyuridine transport in via proton symport, periplasmatic (DURIt2pp)
   Deoxyuridine [periplasm] + H+ [periplasm] => Deoxyuridine [cytosol] + H+ [cytosol]

466. Dextrorphan O-Glucuronide diffusion extracellular to periplasm (DXO_GLCtex)
   Dextrorphan O-Glucuronide [extracellular space] <=> Dextrorphan O-Glucuronide [periplasm]

467. Glucuronate transport in via proton symport Dextrorphan O-Glucuronide, periplasmatic (DXO_GLCt2pp)
   Dextrorphan O-Glucuronide [periplasm] + H+ [periplasm] => Dextrorphan O-Glucuronide [cytosol] + H+ [cytosol]

468. beta-glucuronidase reaction product export Dextrorphan, periplasmatic (DXOtepp)
   Dextrorphan [cytosol] => Dextrorphan [periplasm]

469. Dextrorphan diffusion extracellular to periplasm (DXOtex)
   Dextrorphan [extracellular space] <=> Dextrorphan [periplasm]

470. Efavirenz Glucuronide diffusion extracellular to periplasm (EFV_GLCtex)
   Efavirenz Glucuronide [extracellular space] <=> Efavirenz Glucuronide [periplasm]

471. Glucuronate transport in via proton symport Efavirenz Glucuronide, periplasmatic (EFV_GLCt2pp)
   Efavirenz Glucuronide [periplasm] + H+ [periplasm] => Efavirenz Glucuronide [cytosol] + H+ [cytosol]

472. beta-glucuronidase reaction product export Efavirenz, periplasmatic (EFVtepp)
   Efavirenz [cytosol] => Efavirenz [periplasm]

473. Efavirenz diffusion extracellular to periplasm (EFVtex)
   Efavirenz [extracellular space] <=> Efavirenz [periplasm]

474. Eltrombopag Glucuronide (M2) diffusion extracellular to periplasm (ELTR_GLCtex)
   Eltrombopag Glucuronide (M2) [extracellular space] <=> Eltrombopag Glucuronide (M2) [periplasm]

475. Glucuronate transport in via proton symport Eltrombopag Glucuronide (M2), periplasmatic (ELTR_GLCt2pp)
   Eltrombopag Glucuronide (M2) [periplasm] + H+ [periplasm] => Eltrombopag Glucuronide (M2) [cytosol] + H+ [cytosol]

476. Eltrombopag M3 (Glucuronide Conjugate) diffusion extracellular to periplasm (ELTR_M3tex)
   Eltrombopag M3 (Glucuronide Conjugate) [extracellular space] <=> Eltrombopag M3 (Glucuronide Conjugate) [periplasm]

477. Glucuronate transport in via proton symport Eltrombopag M3 (Glucuronide Conjugate), periplasmatic (ELTR_M3t2pp)
   Eltrombopag M3 (Glucuronide Conjugate) [periplasm] + H+ [periplasm] => Eltrombopag M3 (Glucuronide Conjugate) [cytosol] + H+ [cytosol]

478. Eltrombopag M4 (Glucuronide Conjugate) diffusion extracellular to periplasm (ELTR_M4tex)
   Eltrombopag M4 (Glucuronide Conjugate) [extracellular space] <=> Eltrombopag M4 (Glucuronide Conjugate) [periplasm]

479. Glucuronate transport in via proton symport Eltrombopag M4 (Glucuronide Conjugate), periplasmatic (ELTR_M4t2pp)
   Eltrombopag M4 (Glucuronide Conjugate) [periplasm] + H+ [periplasm] => Eltrombopag M4 (Glucuronide Conjugate) [cytosol] + H+ [cytosol]

480. beta-glucuronidase reaction product export Eltrombopag, periplasmatic (ELTRtepp)
   Eltrombopag [cytosol] => Eltrombopag [periplasm]

481. Eltrombopag diffusion extracellular to periplasm (ELTRtex)
   Eltrombopag [extracellular space] <=> Eltrombopag [periplasm]

482. 17beta-estradiol 3-glucosiduronic acid diffusion extracellular to periplasm (ESTRADIOLGLCtex)
   17beta-estradiol 3-glucosiduronic acid [extracellular space] <=> 17beta-estradiol 3-glucosiduronic acid [periplasm]

483. Glucuronate transport in via proton symport estradiol-17-glucuronide, periplasmatic (ESTRADIOLGLCt2ipp)
   17beta-estradiol 3-glucosiduronic acid [periplasm] + H+ [periplasm] => 17beta-estradiol 3-glucosiduronic acid [cytosol] + H+ [cytosol]

484. beta-glucuronidase reaction product export estradiol, periplasmatic (ESTRADIOLtepp)
   Estradiol c [cytosol] => Estradiol c [periplasm]

485. estradiol diffusion extracellular to periplasm (ESTRADIOLtex)
   Estradiol c [extracellular space] <=> Estradiol c [periplasm]

486. 16-Glucuronide-estriol diffusion extracellular to periplasm (ESTRIOLGLCtex)
   16-Glucuronide-estriol [extracellular space] <=> 16-Glucuronide-estriol [periplasm]

487. Glucuronate transport in via proton symport estriol-16-glucuronide, periplasmatic (ESTRIOLGLCt2pp)
   16-Glucuronide-estriol [periplasm] + H+ [periplasm] => 16-Glucuronide-estriol [cytosol] + H+ [cytosol]

488. beta-glucuronidase reaction product export estriol, periplasmatic (ESTRIOLtepp)
   Estriol c [cytosol] => Estriol c [periplasm]

489. estriol diffusion extracellular to periplasm (ESTRIOLtex)
   Estriol c [extracellular space] <=> Estriol c [periplasm]

490. estrone 3-glucosiduronic acid diffusion extracellular to periplasm (ESTRONEGLCtex)
   estrone 3-glucosiduronic acid [extracellular space] <=> estrone 3-glucosiduronic acid [periplasm]

491. Glucuronate transport in via proton symport Estrone-3-glucuronide, periplasmatic (ESTRONEGLCt2pp)
   estrone 3-glucosiduronic acid [periplasm] + H+ [periplasm] => estrone 3-glucosiduronic acid [cytosol] + H+ [cytosol]

492. estrone diffusion extracellular to periplasm (ESTRONEtex)
   Estrone cytosol [extracellular space] <=> Estrone cytosol [periplasm]

493. beta-glucuronidase reaction product export estrone, periplasmatic (ESTRONEtpp)
   Estrone cytosol [cytosol] => Estrone cytosol [periplasm]

494. etha[c] diffusion extracellular to periplasm (ETHAtex)
   Ethanolamine [extracellular space] <=> Ethanolamine [periplasm]

495. Ethanolamine transport in via proton symport, periplasmatic (ETHAt2pp)
   Ethanolamine [periplasm] + H+ [periplasm] => Ethanolamine [cytosol] + H+ [cytosol]

496. ethanesulfonate diffusion extracellular to periplasm (ETHSO3tex)
   ethanesulfonate [extracellular space] <=> ethanesulfonate [periplasm]

497. ethanesulfonate transport via ABC system, periplasmatic (ETHSO3abcpp)
   ATP [cytosol] + ethanesulfonate [periplasm] + H2O [cytosol] => ADP [cytosol] + ethanesulfonate [cytosol] + H+ [cytosol] + phosphate [cytosol]

498. ethanol diffusion extracellular to periplasm (ETOHtex)
   Ethanol [extracellular space] <=> Ethanol [periplasm]

499. ethanol reversible transport via proton symport, periplasmatic (ETOHt2rpp)
   Ethanol [periplasm] + H+ [periplasm] <=> Ethanol [cytosol] + H+ [cytosol]

500. Ezetimibe Glucuronide diffusion extracellular to periplasm (EZTMB_GLCtex)
   Ezetimibe Glucuronide [extracellular space] <=> Ezetimibe Glucuronide [periplasm]

501. Glucuronate transport in via proton symport Ezetimibe Glucuronide, periplasmatic (EZTMB_GLCt2pp)
   Ezetimibe Glucuronide [periplasm] + H+ [periplasm] => Ezetimibe Glucuronide [cytosol] + H+ [cytosol]

502. beta-glucuronidase reaction product export Ezetimibe, periplasmatic (EZTMBtepp)
   Ezetimibe [cytosol] => Ezetimibe [periplasm]

503. Ezetimibe diffusion extracellular to periplasm (EZTMBtex)
   Ezetimibe [extracellular space] <=> Ezetimibe [periplasm]

504. formaldehyde diffusion extracellular to periplasm (FALDtex)
   formaldehyde [extracellular space] <=> formaldehyde [periplasm]

505. Free Diffusion, periplasmatic (r1421pp)
   formaldehyde [periplasm] <=> formaldehyde [cytosol]

506. 5-Fluorocytosine diffusion extracellular to periplasm (FCSNtex)
   5-Fluorocytosine [extracellular space] <=> 5-Fluorocytosine [periplasm]

507. 5-fluorocytosine transport via Faciliated Diffusion, periplasmatic (FCSNtpp)
   5-Fluorocytosine [periplasm] <=> 5-Fluorocytosine [cytosol]

508. Fe2+ diffusion extracellular to periplasm (FE2tex)
   Fe2+ [extracellular space] <=> Fe2+ [periplasm]

509. iron (II) transport via ABC system, periplasmatic (FE2abcpp)
   ATP [cytosol] + Fe2+ [periplasm] + H2O [cytosol] => ADP [cytosol] + Fe2+ [cytosol] + H+ [cytosol] + phosphate [cytosol]

510. Fe3+ diffusion extracellular to periplasm (FE3tex)
   Fe3+ [extracellular space] <=> Fe3+ [periplasm]

511. iron (III) transport via ABC system, periplasmatic (FE3abcpp), EC 3.6.3.30
   ATP [cytosol] + Fe3+ [periplasm] + H2O [cytosol] => ADP [cytosol] + Fe3+ [cytosol] + H+ [cytosol] + phosphate [cytosol]

512. iron III transport, periplasmatic (FE3t4pp)
   Fe3+ [periplasm] => Fe3+ [cytosol]

513. Ferrichrome diffusion extracellular to periplasm (FECRMtex)
   Ferrichrome [extracellular space] <=> Ferrichrome [periplasm]

514. Ferrichrome transport via ABC module, periplasmatic (FECRMabcpp), EC 3.6.3.34
   ATP [cytosol] + Ferrichrome [periplasm] + H2O [cytosol] => ADP [cytosol] + Ferrichrome [cytosol] + H+ [cytosol] + phosphate [cytosol]

515. Folate secretion, periplasmatic (FOLtepp)
   Folate [cytosol] => Folate [periplasm]

516. Folate diffusion extracellular to periplasm (FOLtex)
   Folate [extracellular space] <=> Folate [periplasm]

517. Formate diffusion extracellular to periplasm (FORtex)
   Formate [extracellular space] <=> Formate [periplasm]

518. formate transport in via proton symport, periplasmatic (FORt2rpp)
   Formate [periplasm] + H+ [periplasm] <=> Formate [cytosol] + H+ [cytosol]

519. D-Fructuronate diffusion extracellular to periplasm (FRUURtex)
   D-Fructuronate [extracellular space] <=> D-Fructuronate [periplasm]

520. D-fructuronate transport via proton symport, reversible, periplasmatic (FRUURt2rpp)
   D-Fructuronate [periplasm] + H+ [periplasm] <=> D-Fructuronate [cytosol] + H+ [cytosol]

521. D-Fructose diffusion extracellular to periplasm (FRUtex)
   D-Fructose [extracellular space] <=> D-Fructose [periplasm]

522. D-fructose transport via PEP:Pyr PTS, periplasmatic (FRUptspp)
   D-Fructose [periplasm] + Phosphoenolpyruvate [cytosol] => D-Fructose 1-phosphate [cytosol] + Pyruvate [cytosol]

523. L-Fucose 1-phosphate diffusion extracellular to periplasm (FUC1P_Ltex)
   L-Fucose 1-phosphate [extracellular space] <=> L-Fucose 1-phosphate [periplasm]

524. Fucose 1-phosphate transport via phosphate antiport, periplasmatic (F1PPtpp)
   L-Fucose 1-phosphate [periplasm] + 2 phosphate [cytosol] <=> L-Fucose 1-phosphate [cytosol] + 2 phosphate [periplasm]

525. Fumarate diffusion extracellular to periplasm (FUMtex)
   Fumarate [extracellular space] <=> Fumarate [periplasm]

526. Fumarate transport via proton symport (2 H), periplasmatic (FUMt2_2pp)
   Fumarate [periplasm] + 2 H+ [periplasm] => Fumarate [cytosol] + 2 H+ [cytosol]

527. Fumarate transport via diffusion, periplasmatic (FUMtpp)
   Fumarate [cytosol] <=> Fumarate [periplasm]

528. fumarate irreversible transport via symport, periplasmatic (FUMt2pp)
   Fumarate [periplasm] + H+ [periplasm] => Fumarate [cytosol] + H+ [cytosol]

529. fluvstatin-glucuronide diffusion extracellular to periplasm (FVSGLUCtex)
   fluvstatin-glucuronide [extracellular space] <=> fluvstatin-glucuronide [periplasm]

530. Glucuronate transport in via proton symport fluvstatin-glucuronide, periplasmatic (FVSGLUCt2pp)
   fluvstatin-glucuronide [periplasm] + H+ [periplasm] => fluvstatin-glucuronide [cytosol] + H+ [cytosol]

531. des-isopropyl-dihydro-fluvastatin-tetranor-glucuronide diffusion extracellular to periplasm (FVSTETGLUtex)
   des-isopropyl-dihydro-fluvastatin-tetranor-glucuronide [extracellular space] <=> des-isopropyl-dihydro-fluvastatin-tetranor-glucuronide [periplasm]

532. Glucuronate transport in via proton symport des-isopropyl-dihydro-fluvastatin-tetranor-glucuronide, periplasmatic (FVSTETGLUt2pp)
   des-isopropyl-dihydro-fluvastatin-tetranor-glucuronide [periplasm] + H+ [periplasm] => des-isopropyl-dihydro-fluvastatin-tetranor-glucuronide [cytosol] + H+ [cytosol]

533. beta-glucuronidase reaction product export des-isopropyl-dihydro-fluvastatin-tetranor, periplasmatic (FVSTETtepp)
   des-isopropyl-dihydro-fluvastatin-tetranor [cytosol] => des-isopropyl-dihydro-fluvastatin-tetranor [periplasm]

534. des-isopropyl-dihydro-fluvastatin-tetranor diffusion extracellular to periplasm (FVSTETtex)
   des-isopropyl-dihydro-fluvastatin-tetranor [extracellular space] <=> des-isopropyl-dihydro-fluvastatin-tetranor [periplasm]

535. beta-glucuronidase reaction product export fluvastatin, periplasmatic (FVStepp)
   fluvastatin [cytosol] => fluvastatin [periplasm]

536. fluvastatin diffusion extracellular to periplasm (FVStex)
   fluvastatin [extracellular space] <=> fluvastatin [periplasm]

537. D-Glucose 6-phosphate diffusion extracellular to periplasm (G6Ptex)
   D-Glucose 6-phosphate [extracellular space] <=> D-Glucose 6-phosphate [periplasm]

538. Glucose-6-phosphate transport via phosphate antiport, periplasmatic (G6Pt6_2pp)
   D-Glucose 6-phosphate [periplasm] + 2 phosphate [cytosol] => D-Glucose 6-phosphate [cytosol] + 2 phosphate [periplasm]

539. D-Galactonate diffusion extracellular to periplasm (GALCTN_Dtex)
   D-Galactonate [extracellular space] <=> D-Galactonate [periplasm]

540. D-galactonate transport via proton symport, reversible, periplasmatic (GALCTNt2rpp)
   D-Galactonate [periplasm] + H+ [periplasm] <=> D-Galactonate [cytosol] + H+ [cytosol]

541. D-Galactarate diffusion extracellular to periplasm (GALCT_Dtex)
   D-Galactarate [extracellular space] <=> D-Galactarate [periplasm]

542. galactarate transport in via proton symport, periplasmatic (GALACtpp)
   D-Galactarate [periplasm] + H+ [periplasm] <=> D-Galactarate [cytosol] + H+ [cytosol]

543. galactitol diffusion extracellular to periplasm (GALTtex)
   galactitol [extracellular space] <=> galactitol [periplasm]

544. Galactitol transport via PEP:Pyr PTS, periplasmatic (GALTptspp)
   galactitol [periplasm] + Phosphoenolpyruvate [cytosol] => Galactitol 1-phosphate [cytosol] + Pyruvate [cytosol]

545. galacturonate transport in via proton symport, periplasmatic (GALURt2rpp)
   D-Galacturonate [cytosol] + H+ [cytosol] <=> D-Galacturonate [periplasm] + H+ [periplasm]

546. D-Galacturonate diffusion extracellular to periplasm (GALURtex)
   D-Galacturonate [extracellular space] <=> D-Galacturonate [periplasm]

547. D-Galactose diffusion extracellular to periplasm (GALtex)
   D-Galactose [extracellular space] <=> D-Galactose [periplasm]

548. D-galactose transport via ABC system, periplasmatic (GALabcpp), EC 3.6.3.17
   ATP [cytosol] + D-Galactose [periplasm] + H2O [cytosol] => ADP [cytosol] + D-Galactose [cytosol] + H+ [cytosol] + phosphate [cytosol]

549. Galactose Transport (Uniport), periplasmatic (GALt1rpp)
   D-Galactose [periplasm] <=> D-Galactose [cytosol]

550. D-Galactose Transport via Proton Symport, periplasmatic (GALt2_2ipp)
   D-Galactose [periplasm] + 2 H+ [periplasm] => D-Galactose [cytosol] + 2 H+ [cytosol]

551. D-Glucosamine diffusion extracellular to periplasm (GAMtex)
   D-Glucosamine [extracellular space] <=> D-Glucosamine [periplasm]

552. D-glucosamine transport via PEP:Pyr PTS, periplasmatic (GAMptspp)
   D-Glucosamine [periplasm] + Phosphoenolpyruvate [cytosol] => D-Glucosamine 6-phosphate [cytosol] + Pyruvate [cytosol]

553. gamma-butyrobetaine transport, periplasmatic (GBBTNtpp)
   gamma-butyrobetaine [cytosol] => gamma-butyrobetaine [periplasm]

554. Glycocholate diffusion extracellular to periplasm (GCHOLAtex)
   glycocholate [extracellular space] <=> glycocholate [periplasm]

555. glucuronide-conjugate of 3-methoxy-acetaminophen diffusion extracellular to periplasm (GLC3MEACPtex)
   glucuronide-conjugate of 3-methoxy-acetaminophen [extracellular space] <=> glucuronide-conjugate of 3-methoxy-acetaminophen [periplasm]

556. Glucuronate transport in via proton symport glucuronide-conjugate of 3-methoxy-acetaminophen, periplasmatic (GLC3MEACPt2pp)
   glucuronide-conjugate of 3-methoxy-acetaminophen [periplasm] + H+ [periplasm] => glucuronide-conjugate of 3-methoxy-acetaminophen [cytosol] + H+ [cytosol]

557. D-gluconate diffusion extracellular to periplasm (GLCNtex)
   D-gluconate [extracellular space] <=> D-gluconate [periplasm]

558. D-gluconate transport via proton symport, reversible, periplasmatic (GLCNt2rpp)
   D-gluconate [periplasm] + H+ [periplasm] <=> D-gluconate [cytosol] + H+ [cytosol]

559. D-glucarate(2-) diffusion extracellular to periplasm (GLCRtex)
   D-glucarate(2-) [extracellular space] <=> D-glucarate(2-) [periplasm]

560. glucarate transport in via proton symport, periplasmatic (GLCRt2pp)
   D-glucarate(2-) [periplasm] + H+ [periplasm] <=> D-glucarate(2-) [cytosol] + H+ [cytosol]

561. D-glucuronate diffusion extracellular to periplasm (GLCURtex)
   D-glucuronate [extracellular space] <=> D-glucuronate [periplasm]

562. glucuronate transport in via proton symport, periplasmatic (GLCURt2rpp)
   D-glucuronate [periplasm] + H+ [periplasm] <=> D-glucuronate [cytosol] + H+ [cytosol]

563. D-glucose diffusion extracellular to periplasm (GLC_Dtex)
   D-glucose [extracellular space] <=> D-glucose [periplasm]

564. D-glucose transport via ABC system, periplasmatic (GLCabcpp), EC 3.6.3.17
   ATP [cytosol] + D-glucose [periplasm] + H2O [cytosol] => ADP [cytosol] + D-glucose [cytosol] + H+ [cytosol] + phosphate [cytosol]

565. D-glucose transport via PEP:Pyr PTS, periplasmatic (GLCptspp)
   D-glucose [periplasm] + Phosphoenolpyruvate [cytosol] => D-Glucose 6-phosphate [cytosol] + Pyruvate [cytosol]

566. L-glutamine diffusion extracellular to periplasm (GLN_Ltex)
   L-glutamine [extracellular space] <=> L-glutamine [periplasm]

567. L-glutamine transport via ABC system, periplasmatic (GLNabcpp), EC 3.6.3.21
   ATP [cytosol] + L-glutamine [periplasm] + H2O [cytosol] => ADP [cytosol] + L-glutamine [cytosol] + H+ [cytosol] + phosphate [cytosol]

568. L-glutamine reversible transport via proton symport, periplasmatic (GLNt2rpp)
   L-glutamine [periplasm] + H+ [periplasm] <=> L-glutamine [cytosol] + H+ [cytosol]

569. Galantamine Glucuronide diffusion extracellular to periplasm (GLTMN_GLCtex)
   Galantamine Glucuronide [extracellular space] <=> Galantamine Glucuronide [periplasm]

570. Glucuronate transport in via proton symport Galantamine Glucuronide, periplasmatic (GLTMN_GLCt2pp)
   Galantamine Glucuronide [periplasm] + H+ [periplasm] => Galantamine Glucuronide [cytosol] + H+ [cytosol]

571. beta-glucuronidase reaction product export Galantamine, periplasmatic (GLTMNtepp)
   Galantamine [cytosol] => Galantamine [periplasm]

572. Galantamine diffusion extracellular to periplasm (GLTMNtex)
   Galantamine [extracellular space] <=> Galantamine [periplasm]

573. L-glutamate diffusion extracellular to periplasm (GLU_Ltex)
   L-glutamate [extracellular space] <=> L-glutamate [periplasm]

574. L-glutamate transport via ABC system, periplasmatic (GLUabcpp), EC 3.6.3.21
   ATP [cytosol] + L-glutamate [periplasm] + H2O [cytosol] => ADP [cytosol] + L-glutamate [cytosol] + H+ [cytosol] + phosphate [cytosol]

575. L-glutamate transport in via proton symport, periplasmatic (GLUt2pp)
   L-glutamate [periplasm] + H+ [periplasm] => L-glutamate [cytosol] + H+ [cytosol]

576. Major Facilitator (Mfs) Tcdb:2.A.18.6.3, periplasmatic (r1144pp)
   L-glutamate [periplasm] + Sodium [periplasm] => L-glutamate [cytosol] + Sodium [cytosol]

577. Glycyl-L-asparagine diffusion extracellular to periplasm (GLYASNtex)
   Glycyl-L-asparagine [extracellular space] <=> Glycyl-L-asparagine [periplasm]